Biosynthesis of secondary metabolites - Burkholderia stagnalis (part 2 of 3)
KEGG pathway bstg01110
Organism: Burkholderia stagnalis (Prokaryotes > Bacteria > Betaproteobacteria > Burkholderia)
Genes are placed on KEGG's reference pathway by orthology. The organism may not use every step.

[C10-C20 isoprenoid biosynthesis, bacteria (module M00364, partly present)]
1) Dimethylallyl diphosphate + Isopentenyl diphosphate <=> Geranyl diphosphate. Dimethylallyl diphosphate + Isopentenyl diphosphate <=> Diphosphate + Geranyl diphosphate (R01658, EC 2.5.1.1). Catalysed by farnesyl diphosphate synthase: WT74_23730.
2) Geranyl diphosphate + Isopentenyl diphosphate <=> trans,trans-Farnesyl diphosphate. Geranyl diphosphate + Isopentenyl diphosphate <=> Diphosphate + trans,trans-Farnesyl diphosphate (R02003, EC 2.5.1.10). Catalysed by farnesyl diphosphate synthase: WT74_23730.
3) trans,trans-Farnesyl diphosphate + Isopentenyl diphosphate <=> Geranylgeranyl diphosphate. Reaction R02061. No gene is listed for this step.

[Further reactions]
trans,trans-Farnesyl diphosphate <=> Presqualene diphosphate. 2 trans,trans-Farnesyl diphosphate <=> Diphosphate + Presqualene diphosphate (R00702, EC 2.5.1.21). Catalysed by farnesyl-diphosphate farnesyltransferase: WT74_25750.
Presqualene diphosphate <=> Squalene. Presqualene diphosphate + NADPH + H+ <=> Diphosphate + Squalene + NADP+ (R02872, EC 2.5.1.21). Catalysed by farnesyl-diphosphate farnesyltransferase: WT74_25750.
3-Oxo-OPC8-CoA <=> OPC6-CoA. OPC6-CoA + Acetyl-CoA <=> CoA + 3-Oxo-OPC8-CoA (R07891, EC 2.3.1.16). Catalysed by acetyl-CoA acyltransferase: WT74_09950, WT74_14410.
3-Oxo-OPC6-CoA <=> OPC4-CoA. OPC4-CoA + Acetyl-CoA <=> CoA + 3-Oxo-OPC6-CoA (R07895, EC 2.3.1.16). Catalysed by acetyl-CoA acyltransferase: WT74_09950, WT74_14410.
3-Oxo-OPC4-CoA <=> (+)-7-Isojasmonic acid CoA. (+)-7-Isojasmonic acid CoA + Acetyl-CoA <=> CoA + 3-Oxo-OPC4-CoA (R07899, EC 2.3.1.16). Catalysed by acetyl-CoA acyltransferase: WT74_09950, WT74_14410.
Geranylgeranyl diphosphate <=> Prephytoene diphosphate. 2 Geranylgeranyl diphosphate <=> Diphosphate + Prephytoene diphosphate (R02065, EC 2.5.1.32). Catalysed by 15-cis-phytoene synthase: WT74_10140.
Prephytoene diphosphate <=> 15-cis-Phytoene. Prephytoene diphosphate <=> Diphosphate + 15-cis-Phytoene (R04218, EC 2.5.1.32). Catalysed by 15-cis-phytoene synthase: WT74_10140.
Acetyl-CoA <=> Acetoacetyl-CoA. 2 Acetyl-CoA <=> CoA + Acetoacetyl-CoA (R00238, EC 2.3.1.16, 2.3.1.9). Catalysed by acetyl-CoA C-acetyltransferase: WT74_09355, WT74_09390, WT74_09950, WT74_14695, WT74_15490, WT74_16800, WT74_17025, WT74_27315; acetyl-CoA acyltransferase: WT74_09950, WT74_14410.
trans-Anhydromevalonate 5-phosphate <=> Isopentenyl phosphate. trans-Anhydromevalonate 5-phosphate <=> Isopentenyl phosphate + CO2 (R12895, EC 4.1.1.126). Catalysed by flavin prenyltransferase: WT74_02420.
Chorismate <=> Isochorismate (R01717, EC 5.4.4.2). Catalysed by isochorismate synthase: WT74_07860.
2-Phosphoglycolate <=> Glycolate. 2-Phosphoglycolate + H2O <=> Glycolate + Orthophosphate (R01334, EC 3.1.3.18). Catalysed by phosphoglycolate phosphatase: WT74_02600, WT74_05595, WT74_17100, WT74_29465.
Glycolate + Oxygen <=> Glyoxylate + Hydrogen peroxide (R00475, EC 1.1.3.15). Catalysed by glycolate dehydrogenase FAD-linked subunit: WT74_03575, WT74_32795; glycolate dehydrogenase FAD-binding subunit: glcE (WT74_03570), glcE (WT74_32800); glycolate dehydrogenase iron-sulfur subunit: glcF (WT74_03565), glcF (WT74_32805).
Hydrogen peroxide <=> Oxygen. 2 Hydrogen peroxide <=> Oxygen + 2 H2O (R00009, EC 1.11.1.6). Catalysed by catalase: WT74_00155, WT74_06400, WT74_24395, WT74_28075.
Glyoxylate + L-Glutamate <=> 2-Oxoglutarate + Glycine. Glycine + 2-Oxoglutarate <=> Glyoxylate + L-Glutamate (R00372, EC 2.6.1.-). Catalysed by 2-aminoadipate transaminase: WT74_03860, WT74_12405, WT74_21745.
Glycine <=> L-Serine. 5,10-Methylenetetrahydrofolate + Glycine + H2O <=> Tetrahydrofolate + L-Serine (R00945, EC 2.1.2.1). Catalysed by glycine hydroxymethyltransferase: glyA (WT74_03920), glyA (WT74_30455).
Hydroxypyruvate <=> D-Glycerate. D-Glycerate + NAD+ <=> Hydroxypyruvate + NADH + H+ (R01388, EC 1.1.1.29, 1.1.1.81). Catalysed by glycerate dehydrogenase: WT74_08750; glyoxylate/hydroxypyruvate/2-ketogluconate reductase: WT74_05550, WT74_09090; glyoxylate/hydroxypyruvate reductase: WT74_15620, WT74_19125.
Hydroxypyruvate <=> D-Glycerate. D-Glycerate + NADP+ <=> Hydroxypyruvate + NADPH + H+ (R01392, EC 1.1.1.79, 1.1.1.81). Catalysed by glyoxylate/hydroxypyruvate/2-ketogluconate reductase: WT74_05550, WT74_09090; glyoxylate/hydroxypyruvate reductase: WT74_15620, WT74_19125.
Glycine <=> Ammonia. Glycine + Tetrahydrofolate + NAD+ <=> 5,10-Methylenetetrahydrofolate + Ammonia + CO2 + NADH + H+ (R01221, EC 1.4.1.27). Catalysed by glycine cleavage system P protein (glycine dehydrogenase): WT74_00850; dihydrolipoyl dehydrogenase: WT74_07630, WT74_11155, WT74_18540; glycine cleavage system T protein (aminomethyltransferase): WT74_00860; glycine cleavage system H protein: WT74_00855.
Demethylmenaquinol <=> Menaquinol. Demethylmenaquinol + S-Adenosyl-L-methionine <=> Menaquinol + S-Adenosyl-L-homocysteine (R09736, EC 2.1.1.163). Catalysed by demethylmenaquinone methyltransferase / 2-methoxy-6-polyprenyl-1,4-benzoquinol methylase: WT74_14475.
3,4-Dihydroxy-L-phenylalanine <=> 4,5-seco-Dopa. 3,4-Dihydroxy-L-phenylalanine + Oxygen <=> 4,5-seco-Dopa (R08836, EC 1.13.11.-). Catalysed by 4,5-DOPA dioxygenase extradiol: WT74_02415.
D-Fructose 6-phosphate <=> D-Mannose 6-phosphate. D-Mannose 6-phosphate <=> D-Fructose 6-phosphate (R00772, EC 5.3.1.8). Catalysed by mannose-1-phosphate guanylyltransferase / mannose-6-phosphate isomerase: cpsB (WT74_04290), cpsB (WT74_23360), WT74_25435.
D-Mannose 6-phosphate <=> D-Mannose 1-phosphate (R01818, EC 5.4.2.8). Catalysed by phosphomannomutase / phosphoglucomutase: WT74_04395.
D-Mannose 1-phosphate <=> GDP-mannose. GTP + D-Mannose 1-phosphate <=> Diphosphate + GDP-mannose (R00885, EC 2.7.7.13). Catalysed by mannose-1-phosphate guanylyltransferase / mannose-6-phosphate isomerase: cpsB, WT74_25435.
L-Galactose <=> L-Galactono-1,4-lactone. L-Galactose + NAD+ <=> L-Galactono-1,4-lactone + NADH + H+ (R07675, EC 1.1.1.122). Catalysed by D-threo-aldose 1-dehydrogenase: WT74_27295.
Glycine <=> 5-Aminolevulinate. Succinyl-CoA + Glycine <=> 5-Aminolevulinate + CoA + CO2 (R00830, EC 2.3.1.37). Catalysed by 5-aminolevulinate synthase: WT74_19715.
Uroporphyrinogen III <=> Precorrin 2. 2 S-Adenosyl-L-methionine + Uroporphyrinogen III <=> 2 S-Adenosyl-L-homocysteine + Precorrin 2 (R03194, EC 2.1.1.107). Catalysed by uroporphyrin-III C-methyltransferase: WT74_08535, WT74_13225, WT74_27540; uroporphyrinogen III methyltransferase / synthase: WT74_12970.
Anthranilate <=> Anthraniloyl-CoA. ATP + Anthranilate + CoA <=> AMP + Diphosphate + Anthraniloyl-CoA (R00982, EC 6.2.1.32). Catalysed by 2-aminobenzoate-CoA ligase: WT74_16985.
Anthraniloyl-CoA <=> 2-Methylquinolin-4-ol. Anthraniloyl-CoA + 2 Malonyl-CoA <=> 2-Methylquinolin-4-ol + 3 CO2 + 3 CoA (R12049, EC 2.3.1.-). Catalysed by acyl carrier protein: WT74_05650, WT74_06740, WT74_06745, WT74_14630, WT74_20230.
Indoleglycerol phosphate <=> Indole. Indoleglycerol phosphate <=> Indole + D-Glyceraldehyde 3-phosphate (R02340, EC 4.2.1.20). Catalysed by tryptophan synthase alpha chain: WT74_24245; tryptophan synthase beta chain: WT74_24235.
L-Methionine <=> S-Adenosyl-L-methionine. Orthophosphate + Diphosphate + S-Adenosyl-L-methionine <=> ATP + L-Methionine + H2O (R00177, EC 2.5.1.6). Catalysed by S-adenosylmethionine synthetase: WT74_16235.
(2-Aminobenzoyl)acetyl-CoA <=> (2-Aminobenzoyl)acetate. (2-Aminobenzoyl)acetyl-CoA + H2O <=> (2-Aminobenzoyl)acetate + CoA (R11542, EC 3.1.2.32). Catalysed by 2-aminobenzoylacetyl-CoA thioesterase: WT74_17005.
L-4-Hydroxyphenylglycine + L-Arginine + L-Serine <=> Nocardicin G. 5 ATP + 3 L-4-Hydroxyphenylglycine + L-Arginine + L-Serine + H2O <=> 5 AMP + 5 Diphosphate + Nocardicin G + L-4-Hydroxyphenylglycyl-L-arginine (R10880). Catalysed by MbtH protein: WT74_08425, WT74_16845.
Phosphoenolpyruvate <=> 3-Phosphonopyruvate (R00661, EC 5.4.2.9). Catalysed by phosphoenolpyruvate phosphomutase: WT74_17330, WT74_25015.
3-Phosphonopyruvate <=> Phosphonoacetaldehyde. 3-Phosphonopyruvate <=> Phosphonoacetaldehyde + CO2 (R04053, EC 4.1.1.82). Catalysed by phosphonopyruvate decarboxylase: WT74_25010.
L-Tryptophan <=> Tryptamine. L-Tryptophan <=> Tryptamine + CO2 (R00685, EC 4.1.1.105, 4.1.1.28). Catalysed by aromatic-L-amino-acid/L-tryptophan decarboxylase: WT74_21605.
N6-Hydroxy-L-lysine <=> N6-Acetyl-N6-hydroxy-L-lysine. Acetyl-CoA + N6-Hydroxy-L-lysine <=> CoA + N6-Acetyl-N6-hydroxy-L-lysine (R03168, EC 2.3.1.102). Catalysed by acetyl CoA:N6-hydroxylysine acetyl transferase: WT74_08475, WT74_08495.
Prephenate <=> L-Arogenate. Oxaloacetate + L-Arogenate <=> L-Aspartate + Prephenate (R01731, EC 2.6.1.57). Catalysed by aromatic-amino-acid transaminase: WT74_11305, WT74_11675, WT74_26145.
L-Arogenate <=> L-Phenylalanine. L-Arogenate <=> L-Phenylalanine + H2O + CO2 (R00691, EC 4.2.1.51, 4.2.1.91). Catalysed by cyclohexadienyl dehydratase: WT74_00685; chorismate mutase / prephenate dehydratase: WT74_05205.
3-Dehydroshikimate <=> 3,4-Dihydroxybenzoate. 3-Dehydroshikimate <=> 3,4-Dihydroxybenzoate + H2O (R01627, EC 4.2.1.118). Catalysed by 3-dehydroshikimate dehydratase: WT74_31400.
L-Glutamate + L-Cysteine => gamma-L-Glutamyl-L-cysteine. ATP + L-Glutamate + L-Cysteine <=> ADP + Orthophosphate + gamma-L-Glutamyl-L-cysteine (R00894, EC 6.3.2.2). Catalysed by glutamate---cysteine ligase: WT74_15160, WT74_16615.
L-Histidine => Hercynine. L-Histidine + 3 S-Adenosyl-L-methionine + H+ <=> Hercynine + 3 S-Adenosyl-L-homocysteine (R01169, EC 2.1.1.44). Catalysed by L-histidine Nalpha-methyltransferase: WT74_00250.
trans,trans-Farnesyl diphosphate <=> di-trans,poly-cis-Undecaprenyl diphosphate. trans,trans-Farnesyl diphosphate + 8 Isopentenyl diphosphate <=> di-trans,poly-cis-Undecaprenyl diphosphate + 8 Diphosphate (R06447, EC 2.5.1.31). Catalysed by undecaprenyl diphosphate synthase: WT74_10505.
trans,trans-Farnesyl diphosphate <=> all-trans-Octaprenyl diphosphate. trans,trans-Farnesyl diphosphate + 5 Isopentenyl diphosphate <=> all-trans-Octaprenyl diphosphate + 5 Diphosphate (R09248, EC 2.5.1.90). Catalysed by octaprenyl-diphosphate synthase: WT74_02845.
S-Farnesyl protein <=> Protein C-terminal S-farnesyl-L-cysteine. S-Farnesyl protein + H2O <=> Protein C-terminal S-farnesyl-L-cysteine + Peptide (R09845, EC 3.4.24.84). Catalysed by STE24 endopeptidase: WT74_05380.
Acyl-carrier protein + Malonyl-CoA <=> Malonyl-[acyl-carrier protein]. Malonyl-CoA + Acyl-carrier protein <=> CoA + Malonyl-[acyl-carrier protein] (R01626, EC 2.3.1.39). Catalysed by [acyl-carrier-protein] S-malonyltransferase: WT74_05640, WT74_06560.
Acetyl-CoA <=> Malonyl-CoA. ATP + Acetyl-CoA + HCO3- <=> ADP + Orthophosphate + Malonyl-CoA (R00742, EC 6.4.1.2). Catalysed by acetyl-CoA carboxylase, biotin carboxylase subunit: WT74_02965; acetyl-CoA carboxylase carboxyl transferase subunit alpha: WT74_10855; acetyl-CoA carboxylase carboxyl transferase subunit beta: WT74_24250; acetyl-CoA carboxylase biotin carboxyl carrier protein: WT74_02970.
Acetaldehyde <=> Acetate. Acetaldehyde + NAD+ + H2O <=> Acetate + NADH + H+ (R00710, EC 1.2.1.3). Catalysed by aldehyde dehydrogenase (NAD+): WT74_04535, WT74_09280, WT74_12950, WT74_19070.
Acetate <=> Acetyl-CoA. ATP + Acetate + CoA <=> AMP + Diphosphate + Acetyl-CoA (R00235, EC 6.2.1.1). Catalysed by acetyl-CoA synthetase: WT74_06860, WT74_11580, WT74_16810, WT74_29950.
Propanoyl-CoA + Acetyl-CoA <=> 2-Methylacetoacetyl-CoA. Propanoyl-CoA + Acetyl-CoA <=> CoA + 2-Methylacetoacetyl-CoA (R00927, EC 2.3.1.16). Catalysed by acetyl-CoA acyltransferase: WT74_09950, WT74_14410.
cis-beta-D-Glucosyl-2-hydroxycinnamate <=> cis-2-Hydroxycinnamate. cis-beta-D-Glucosyl-2-hydroxycinnamate + H2O <=> cis-2-Hydroxycinnamate + D-Glucose (R04998, EC 3.2.1.21). Catalysed by beta-glucosidase: WT74_25395.
Acetaldehyde <=> Acetate. Acetaldehyde + NADP+ + H2O <=> Acetate + NADPH + H+ (R00711, EC 1.2.1.-). Catalysed by aldehyde dehydrogenase: WT74_00800.
Malonyl-CoA <=> Dodecanoyl-[acyl-carrier protein]. Malonyl-CoA + Acetyl-CoA <=> Dodecanoyl-[acyl-carrier protein] (R11671). Catalysed by 3-oxoacyl-[acyl-carrier protein] reductase: fabG (WT74_05645), fabG (WT74_06795), WT74_07155, WT74_12120, fabG (WT74_12955), WT74_14625, WT74_16840, WT74_19615, WT74_20245, WT74_29130, WT74_30355; enoyl-[acyl-carrier protein] reductase I: WT74_26660; [acyl-carrier-protein] S-malonyltransferase: WT74_05640, WT74_06560.
Pyruvate <=> Phosphoenolpyruvate. ATP + Pyruvate + H2O <=> AMP + Phosphoenolpyruvate + Orthophosphate (R00199, EC 2.7.9.2). Catalysed by pyruvate, water dikinase: WT74_10440.
Pyruvate <=> Phosphoenolpyruvate. ATP + Pyruvate <=> ADP + Phosphoenolpyruvate (R00200, EC 2.7.1.40). Catalysed by pyruvate kinase: WT74_13950.
Pyruvate <=> Acetyl-CoA. Pyruvate + CoA + NAD+ <=> Acetyl-CoA + CO2 + NADH + H+ (R00209, EC 1.2.1.104). Catalysed by pyruvate dehydrogenase E1 component: aceE (WT74_11165), WT74_21395; dihydrolipoyl dehydrogenase: WT74_07630, WT74_11155, WT74_18540; pyruvate dehydrogenase E2 component (dihydrolipoyllysine-residue acetyltransferase): WT74_09625, WT74_11160.
Oxaloacetate <=> Phosphoenolpyruvate. GTP + Oxaloacetate <=> GDP + Phosphoenolpyruvate + CO2 (R00431, EC 4.1.1.32). Catalysed by phosphoenolpyruvate carboxykinase (GTP): WT74_26455.
Oxaloacetate <=> Phosphoenolpyruvate. ITP + Oxaloacetate <=> IDP + Phosphoenolpyruvate + CO2 (R00726, EC 4.1.1.32). Catalysed by phosphoenolpyruvate carboxykinase (GTP): WT74_26455.
4-Coumarate <=> 4-Hydroxystyrene. 4-Coumarate <=> 4-Hydroxystyrene + CO2 (R02952, EC 4.1.1.102). Catalysed by flavin prenyltransferase: WT74_02420.
Feruloyl-CoA <=> 4-Hydroxy-3-methoxyphenyl-beta-hydroxypropanoyl-CoA. Feruloyl-CoA + H2O <=> 4-Hydroxy-3-methoxyphenyl-beta-hydroxypropanoyl-CoA (R05772, EC 4.1.2.61). Catalysed by feruloyl-CoA hydratase/lyase: WT74_32690.
4-Hydroxy-3-methoxyphenyl-beta-hydroxypropanoyl-CoA <=> 4-Hydroxy-3-methoxy-benzaldehyde. 4-Hydroxy-3-methoxyphenyl-beta-hydroxypropanoyl-CoA <=> 4-Hydroxy-3-methoxy-benzaldehyde + Acetyl-CoA (R05773, EC 4.1.2.61). Catalysed by feruloyl-CoA hydratase/lyase: WT74_32690.
Sinapyl alcohol <=> Syringyl lignin (R03919, EC 1.11.1.21). Catalysed by catalase-peroxidase: WT74_03545.
3,4-Dihydroxy-L-phenylalanine <=> Dopamine. 3,4-Dihydroxy-L-phenylalanine <=> Dopamine + CO2 (R02080, EC 4.1.1.28). Catalysed by aromatic-L-amino-acid/L-tryptophan decarboxylase: WT74_21605.
Dopamine <=> 3,4-Dihydroxyphenylacetaldehyde. Dopamine + H2O + Oxygen <=> 3,4-Dihydroxyphenylacetaldehyde + Ammonia + Hydrogen peroxide (R04300, EC 1.4.3.4). Catalysed by monoamine oxidase: WT74_06290, WT74_06350.
L-Tyrosine <=> 3,4-Dihydroxy-L-phenylalanine. L-Tyrosine + Oxygen <=> 3,4-Dihydroxy-L-phenylalanine + H2O (R00731, EC 1.14.18.1). Catalysed by tyrosinase: WT74_18825.
L-Tyrosine <=> 3-(4-Hydroxyphenyl)pyruvate. L-Tyrosine + 2-Oxoglutarate <=> 3-(4-Hydroxyphenyl)pyruvate + L-Glutamate (R00734, EC 2.6.1.57, 2.6.1.9). Catalysed by histidinol-phosphate aminotransferase: WT74_02105, WT74_14870; aromatic-amino-acid transaminase: WT74_11305, WT74_11675, WT74_26145.
L-Tyrosine <=> Tyramine. L-Tyrosine <=> Tyramine + CO2 (R00736, EC 4.1.1.28). Catalysed by aromatic-L-amino-acid/L-tryptophan decarboxylase: WT74_21605.
Tyramine <=> Dopamine. Tyramine + Oxygen + NADH + H+ <=> Dopamine + NAD+ + H2O (R02383, EC 1.14.18.1). Catalysed by tyrosinase: WT74_18825.
Coniferyl alcohol <=> Guaiacyl lignin (R02596, EC 1.11.1.21). Catalysed by catalase-peroxidase: WT74_03545.
4-Coumaryl alcohol <=> p-Hydroxyphenyl lignin (R04007, EC 1.11.1.21). Catalysed by catalase-peroxidase: WT74_03545.
Dimethylallyl diphosphate <=> tRNA containing 6-isopentenyladenosine. Dimethylallyl diphosphate + tRNA adenine <=> Diphosphate + tRNA containing 6-isopentenyladenosine (R01122, EC 2.5.1.75). Catalysed by tRNA dimethylallyltransferase: WT74_03725.
Dimethylallyl diphosphate <=> 1-Hydroxy-2-methyl-2-butenyl 4-diphosphate. Dimethylallyl diphosphate + 2 Oxidized ferredoxin + H2O <=> 1-Hydroxy-2-methyl-2-butenyl 4-diphosphate + 2 Reduced ferredoxin + 2 H+ (R08210, EC 1.17.7.4). Catalysed by 4-hydroxy-3-methylbut-2-en-1-yl diphosphate reductase: ispH, WT74_32425.
Menaquinone <=> Menaquinol. Menaquinone + H+ + NADH <=> Menaquinol + NAD+ (R02964, EC 1.6.5.2). Catalysed by NAD(P)H dehydrogenase (quinone): WT74_22940; NAD(P)H dehydrogenase (quinone): WT74_01515, WT74_07335, WT74_32000.
Isochorismate <=> (2S,3S)-2,3-Dihydro-2,3-dihydroxybenzoate. Isochorismate + H2O <=> (2S,3S)-2,3-Dihydro-2,3-dihydroxybenzoate + Pyruvate (R03037, EC 3.3.2.1). Catalysed by bifunctional isochorismate lyase / aryl carrier protein: WT74_07870.
(2S,3S)-2,3-Dihydro-2,3-dihydroxybenzoate <=> 2,3-Dihydroxybenzoate. (2S,3S)-2,3-Dihydro-2,3-dihydroxybenzoate + NAD+ <=> 2,3-Dihydroxybenzoate + NADH + H+ (R01505, EC 1.3.1.28). Catalysed by 2,3-dihydro-2,3-dihydroxybenzoate dehydrogenase: WT74_07885.
2,3-Dihydroxybenzoate <=> Enterochelin. 6 ATP + 3 2,3-Dihydroxybenzoate + 3 L-Serine <=> Enterochelin + 6 AMP + 6 Diphosphate (R07644, EC 6.3.2.14). Catalysed by bifunctional isochorismate lyase / aryl carrier protein: WT74_07870; 2,3-dihydroxybenzoate---[aryl-carrier protein] ligase: entE (WT74_07865).
Phylloquinol <=> Phylloquinone. Phylloquinone + NADH + H+ <=> Phylloquinol + NAD+ (R03816, EC 1.6.5.2). Catalysed by NAD(P)H dehydrogenase (quinone): WT74_22940; NAD(P)H dehydrogenase (quinone): WT74_01515, WT74_07335, WT74_32000.
L-Valine <=> 3-Methyl-2-oxobutanoic acid. L-Valine + Pyruvate <=> 3-Methyl-2-oxobutanoic acid + L-Alanine (R01215, EC 2.6.1.66). Catalysed by alanine-synthesizing transaminase: WT74_09710.
2-Oxoglutarate <=> Succinyl-CoA. 2-Oxoglutarate + CoA + NAD+ <=> Succinyl-CoA + CO2 + NADH + H+ (R08549, EC 1.2.1.105). Catalysed by 2-oxoglutarate dehydrogenase E1 component: sucA (WT74_07620); dihydrolipoyl dehydrogenase: WT74_07630, WT74_11155, WT74_18540; 2-oxoglutarate dehydrogenase E2 component (dihydrolipoamide succinyltransferase): WT74_07625.
L-Glutamate <=> 2-Oxoglutarate. 2 L-Glutamate + NADP+ <=> L-Glutamine + 2-Oxoglutarate + NADPH + H+ (R00114, EC 1.4.1.13). Catalysed by glutamate synthase (NADPH) large chain: WT74_01995; glutamate synthase (NADPH) small chain: gltD (WT74_02000).
L-Glutamate <=> L-Glutamyl 5-phosphate. ATP + L-Glutamate <=> ADP + L-Glutamyl 5-phosphate (R00239, EC 2.7.2.11). Catalysed by glutamate 5-kinase: WT74_02865.
L-Glutamate <=> N-Acetyl-L-glutamate. Acetyl-CoA + L-Glutamate <=> CoA + N-Acetyl-L-glutamate (R00259, EC 2.3.1.1). Catalysed by glutamate N-acetyltransferase / amino-acid N-acetyltransferase: argJ (WT74_02790); amino-acid N-acetyltransferase: WT74_11260.
N-Acetyl-L-glutamate <=> N-Acetyl-L-glutamate 5-phosphate. ATP + N-Acetyl-L-glutamate <=> ADP + N-Acetyl-L-glutamate 5-phosphate (R02649, EC 2.7.2.8). Catalysed by acetylglutamate kinase: WT74_16315, WT74_30800.
Uroporphyrinogen I <=> Coproporphyrinogen I. Uroporphyrinogen I <=> Coproporphyrinogen I + 4 CO2 (R04972, EC 4.1.1.37). Catalysed by uroporphyrinogen decarboxylase: WT74_00690.
Protoporphyrin <=> Magnesium protoporphyrin. ATP + Protoporphyrin + Magnesium cation + H2O <=> ADP + Orthophosphate + Magnesium protoporphyrin + 2 H+ (R03877, EC 6.6.1.1). Catalysed by magnesium chelatase subunit I: WT74_08555.
Heme <=> Heme O. Heme + H2O + trans,trans-Farnesyl diphosphate <=> Heme O + Diphosphate (R07411, EC 2.5.1.141). Catalysed by heme o synthase: WT74_15030.
Heme O <=> Heme A. Heme O + H2O + 2 Acceptor <=> Heme A + 2 Reduced acceptor (R07412, EC 1.17.99.9). Catalysed by heme a synthase: WT74_15035.
Heme <=> Biliverdin-IX-delta. Heme + 3 Reduced acceptor + 3 Oxygen <=> Biliverdin-IX-delta + CO + Fe2+ + 3 Acceptor + 3 H2O (R11816, EC 1.14.99.58). Catalysed by heme oxygenase (biliverdin-IX-beta and delta-forming): WT74_01320.
3-Phospho-D-glycerate <=> 3-Phospho-D-glyceroyl phosphate. ATP + 3-Phospho-D-glycerate <=> ADP + 3-Phospho-D-glyceroyl phosphate (R01512, EC 2.7.2.3). Catalysed by phosphoglycerate kinase: WT74_13955.
3-Phospho-D-glycerate <=> 3-Phosphonooxypyruvate. 3-Phospho-D-glycerate + NAD+ <=> 3-Phosphonooxypyruvate + NADH + H+ (R01513, EC 1.1.1.95). Catalysed by D-3-phosphoglycerate dehydrogenase / 2-oxoglutarate reductase: WT74_16515.
L-Serine <=> Pyruvate. L-Serine <=> Pyruvate + Ammonia (R00220, EC 4.3.1.17, 4.3.1.19). Catalysed by L-serine dehydratase: WT74_00840, WT74_30770; threonine dehydratase: WT74_10200, WT74_14495; L-serine/L-threonine ammonia-lyase: WT74_06480.
L-Serine <=> O-Phospho-L-serine. O-Phospho-L-serine + H2O <=> L-Serine + Orthophosphate (R00582, EC 3.1.3.3). Catalysed by phosphoserine phosphatase: WT74_09340.
O-Phospho-L-serine <=> 3-Phosphonooxypyruvate. O-Phospho-L-serine + 2-Oxoglutarate <=> 3-Phosphonooxypyruvate + L-Glutamate (R04173, EC 2.6.1.52). Catalysed by phosphoserine aminotransferase: WT74_05200.
L-Cystathionine <=> L-Homocysteine. L-Cystathionine + H2O <=> L-Homocysteine + Ammonia + Pyruvate (R01286, EC 4.4.1.13). Catalysed by cysteine-S-conjugate beta-lyase: WT74_09345.
L-Homocysteine <=> L-Methionine. 5-Methyltetrahydrofolate + L-Homocysteine <=> Tetrahydrofolate + L-Methionine (R00946, EC 2.1.1.13). Catalysed by 5-methyltetrahydrofolate--homocysteine methyltransferase: WT74_15430, WT74_15435.
2-(2'-Methylthio)ethylmalic acid <=> 3-(2'-Methylthio)ethylmalic acid (R08620, EC 4.2.1.170). Catalysed by 3-isopropylmalate/(R)-2-methylmalate dehydratase large subunit: WT74_24190.
2-Oxo-5-methylthiopentanoic acid <=> Homomethionine. 2-Oxo-5-methylthiopentanoic acid + L-Amino acid <=> Homomethionine + 2-Oxo acid (R08622, EC 2.6.1.-). Catalysed by branched-chain amino acid aminotransferase: WT74_13970.
L-Homocysteine <=> L-Methionine. 5-Methyltetrahydropteroyltri-L-glutamate + L-Homocysteine <=> Tetrahydropteroyltri-L-glutamate + L-Methionine (R04405, EC 2.1.1.14). Catalysed by 5-methyltetrahydropteroyltriglutamate--homocysteine methyltransferase: WT74_30615.
D-Glycerate <=> 2-Phospho-D-glycerate. D-Glycerate + ATP <=> 2-Phospho-D-glycerate + ADP (R08572, EC 2.7.1.165). Catalysed by glycerate 2-kinase: WT74_10065.
2-Phospho-D-glycerate <=> Phosphoenolpyruvate. 2-Phospho-D-glycerate <=> Phosphoenolpyruvate + H2O (R00658, EC 4.2.1.11). Catalysed by enolase 1/2/3: eno (WT74_11010).
2-Phospho-D-glycerate <=> 3-Phospho-D-glycerate (R01518, EC 5.4.2.11). Catalysed by 2,3-bisphosphoglycerate-dependent phosphoglycerate mutase: gpmA (WT74_15125); 2,3-bisphosphoglycerate-dependent phosphoglycerate mutase: WT74_03365.
Ammonia <=> Carbamoyl phosphate. ATP + Ammonia + HCO3- <=> ADP + Carbamoyl phosphate + H2O (R00150, EC 2.7.2.2). Catalysed by carbamate kinase: WT74_28295.
Ammonia <=> L-Glutamine. L-Glutamine + H2O <=> L-Glutamate + Ammonia (R00256, EC 3.5.1.2, 6.3.5.5). Catalysed by glutaminase: WT74_29880; carbamoyl-phosphate synthase large subunit: carB; carbamoyl-phosphate synthase small subunit: WT74_06630.
L-Proline <=> (S)-1-Pyrroline-5-carboxylate. L-Proline + NAD+ <=> (S)-1-Pyrroline-5-carboxylate + NADH + H+ (R01248, EC 1.5.1.2). Catalysed by pyrroline-5-carboxylate reductase: WT74_03555.
L-Proline <=> (S)-1-Pyrroline-5-carboxylate. L-Proline + NADP+ <=> (S)-1-Pyrroline-5-carboxylate + NADPH + H+ (R01251, EC 1.5.1.2). Catalysed by pyrroline-5-carboxylate reductase: WT74_03555.
L-Proline <=> (S)-1-Pyrroline-5-carboxylate. L-Proline + Quinone <=> (S)-1-Pyrroline-5-carboxylate + Hydroquinone (R01253, EC 1.5.5.2). Catalysed by RHH-type transcriptional regulator, proline utilization regulon repressor / proline dehydrogenase / delta 1-pyrroline-5-carboxylate dehydrogenase: putA (WT74_00700).
ATP + Glycerol <=> ADP + sn-Glycerol 3-phosphate (R00847, EC 2.7.1.30). Catalysed by glycerol kinase: glpK (WT74_14225).
Links 1-Acylglycerol and Glycerol. 1-Acylglycerol + H2O <=> Glycerol + Fatty acid (R01351, EC 3.1.1.23). Catalysed by acylglycerol lipase: WT74_05280.
Links D-Glyceraldehyde and D-Glycerate. D-Glyceraldehyde + NAD+ + H2O <=> D-Glycerate + NADH + H+ (R01752, EC 1.2.1.3). Catalysed by aldehyde dehydrogenase (NAD+): WT74_04535, WT74_09280, WT74_12950, WT74_19070.
Links Triacylglycerol and 1,2-Diacyl-sn-glycerol. Triacylglycerol + H2O <=> 1,2-Diacyl-sn-glycerol + Fatty acid (R02250, EC 3.1.1.3). Catalysed by triacylglycerol lipase: WT74_23930.
CDP-diacylglycerol <=> Phosphatidylserine. CDP-diacylglycerol + L-Serine <=> CMP + Phosphatidylserine (R01800, EC 2.7.8.8). Catalysed by CDP-diacylglycerol---serine O-phosphatidyltransferase: WT74_11960, WT74_28445.
Phosphatidylserine <=> Phosphatidylethanolamine. Phosphatidylserine <=> Phosphatidylethanolamine + CO2 (R02055, EC 4.1.1.65). Catalysed by phosphatidylserine decarboxylase: WT74_11965, WT74_19325.
Phosphatidate <=> CDP-diacylglycerol. CTP + Phosphatidate <=> Diphosphate + CDP-diacylglycerol (R01799, EC 2.7.7.41). Catalysed by phosphatidate cytidylyltransferase: WT74_06990, WT74_10500.
Phosphatidate <=> 1-Acyl-sn-glycerol 3-phosphate. Phosphatidate + CoA <=> 1-Acyl-sn-glycerol 3-phosphate + Acyl-CoA (R02241, EC 2.3.1.51). Catalysed by 1-acyl-sn-glycerol-3-phosphate acyltransferase: WT74_04255, WT74_14315.
Phosphatidylcholine <=> 1,2-Diacyl-sn-glycerol. Phosphatidylcholine + H2O <=> 1,2-Diacyl-sn-glycerol + Choline phosphate (R01312, EC 3.1.4.3). Catalysed by phospholipase C: WT74_05855, WT74_15605, WT74_16595, WT74_26125, WT74_31550.
1,2-Diacyl-sn-glycerol <=> Phosphatidate. ATP + 1,2-Diacyl-sn-glycerol <=> ADP + Phosphatidate (R02240, EC 2.7.1.107). Catalysed by diacylglycerol kinase (ATP): WT74_12015.
Phosphatidylethanolamine <=> 1,2-Diacyl-sn-glycerol. Phosphatidylethanolamine + H2O <=> 1,2-Diacyl-sn-glycerol + Ethanolamine phosphate (R02052, EC 3.1.4.3). Catalysed by phospholipase C: WT74_05855, WT74_15605, WT74_16595, WT74_26125, WT74_31550.
Phosphatidylethanolamine <=> Phosphatidyl-N-methylethanolamine. S-Adenosyl-L-methionine + Phosphatidylethanolamine <=> S-Adenosyl-L-homocysteine + Phosphatidyl-N-methylethanolamine (R02056, EC 2.1.1.17). Catalysed by phosphatidylethanolamine/phosphatidyl-N-methylethanolamine N-methyltransferase: WT74_22795.
Phosphatidyl-N-methylethanolamine <=> Phosphatidyl-N-dimethylethanolamine. S-Adenosyl-L-methionine + Phosphatidyl-N-methylethanolamine <=> S-Adenosyl-L-homocysteine + Phosphatidyl-N-dimethylethanolamine (R03424, EC 2.1.1.71). Catalysed by phosphatidylethanolamine/phosphatidyl-N-methylethanolamine N-methyltransferase: WT74_22795.
Phosphatidyl-N-dimethylethanolamine <=> Phosphatidylcholine. S-Adenosyl-L-methionine + Phosphatidyl-N-dimethylethanolamine <=> S-Adenosyl-L-homocysteine + Phosphatidylcholine (R01320, EC 2.1.1.71). Catalysed by phosphatidylethanolamine/phosphatidyl-N-methylethanolamine N-methyltransferase: WT74_22795.
ADP <=> ATP. ATP + NDP <=> ADP + Nucleoside triphosphate (R00331, EC 2.7.4.6). Catalysed by nucleoside-diphosphate kinase: WT74_09525.
L-Glutamate 5-semialdehyde <=> L-Glutamyl 5-phosphate. L-Glutamate 5-semialdehyde + Orthophosphate + NADP+ <=> L-Glutamyl 5-phosphate + NADPH + H+ (R03313, EC 1.2.1.41). Catalysed by glutamate-5-semialdehyde dehydrogenase: WT74_03230.
